One subsystem of NT5052 (franciscozorrilla/melanie_screen_GEMs), a genome-scale metabolic model of an organism or community that the file does not name: 3 reactions and 2 genes.
The model file names no subsystems; reactions are grouped by the subsystem or pathway that their identifiers have in BiGG, VMH, KEGG or MetaCyc, so a group may be only a fragment of its pathway.

- ATP + CoA + Hexadecanoate (n-C16:0) -> AMP + Palmitoyl-CoA (n-C16:0CoA) + Diphosphate in the cytosol. Fatty acid  CoA ligase  hexadecanoate (EC 6.2.1.3), encoded by NZ_JADNLF010000001_1_239 or NZ_JADNLF010000005_1_120.
- ATP + CoA + Hexadecenoate (n-C16:1) -> AMP + Hexadecenoyl-CoA (n-C16:1CoA) + Diphosphate in the cytosol. Fatty acid  CoA ligase  hexadecenoate, encoded by NZ_JADNLF010000001_1_239.
- ATP + CoA + Octadecenoate (n-C18:1) -> AMP + Octadecenoyl-CoA (n-C18:1CoA) + Diphosphate in the cytosol. Fatty acid  CoA ligase  octadecenoate, encoded by NZ_JADNLF010000001_1_239.

Subsystem: Fatty acid activation